1496.5983.PATRIC.KEGGprot.bhi (csbl/cdifficile_diet_interactions): Chloroalkane and chloroalkene degradation
Organism: an organism or community that the file does not name
7 reactions and 11 genes.
The model file names no subsystems; reactions are grouped by the subsystem or pathway that their identifiers have in BiGG, VMH, KEGG or MetaCyc, so a group may be only a fragment of its pathway.
Gene identifiers with a prefix, such as pfu:PF0075, appear to be sequence matches in KEGG and can belong to other species.

1. cis-3-Chloro-2-propene-1-ol:NAD+ oxidoreductase, EC 1.1.1.1
   cis-3-Chloro-2-propene-1-ol + NAD <-> cis-3-Chloroallyl aldehyde + NADH + H+  (cytosol)
   Genes: pfu:PF0075 or cdf:CD630_03340 or toc:Toce_0214 or pdc:CDIF630_03250 or pdc:CDIF630_03291

2. rxn06890, EC 1.2.1.3
   H2O + cis-3-Chloroallyl aldehyde -> cis-3-Chloroacrylic acid + 3 H+  (cytosol)
   Genes: cdc:CD196_2070

3. Reduced Ferredoxin:Acetylene Oxidoreductase (Atp-Hydrolysing), EC 1.18.6.1
   Ethyne + H2O + ATP + H+ + Reducedferredoxin <-> Ethylene + ADP + Phosphate + Oxidizedferredoxin  (cytosol)
   Genes: ava:Ava_4029 or roc:HF520_04235 or mzi:HWN40_01995 or ceu:A7L45_06260

4. Chloroacetaldehyde:NAD+ oxidoreductase, EC 1.2.1.-, 1.2.1.3
   2-Chloroethanal + H2O + NAD <-> Chloroacetic acid + NADH + 2 H+  (cytosol)
   Genes: cdc:CD196_2070

5. rxn03790, EC 1.97.1.8
   PCE + H+ <-> TCE + Cl-  (cytosol)
   Genes: shal:SHALO_1495

6. rxn03792, EC 1.97.1.8
   TCE + H+ <-> cis-1,2-Dichloroethene + Cl-  (cytosol)
   Genes: shal:SHALO_1495

7. rxn03791, EC 1.97.1.8
   H+ + TCE <-> trans-1,2-Dichloroethene + Cl-  (cytosol)
   Genes: shal:SHALO_1495

Genes: pfu:PF0075, cdf:CD630_03340, toc:Toce_0214, pdc:CDIF630_03250, pdc:CDIF630_03291, ava:Ava_4029, roc:HF520_04235, mzi:HWN40_01995, ceu:A7L45_06260, cdc:CD196_2070, shal:SHALO_1495